# Cardiolipin Biosynthesis CL(i-12:0/i-16:0/i-16:0/a-25:0) (SMP0052539, PW053447)

Organism: Homo sapiens
Category: Disease

## Summary
Cardiolipin (CL) is an important component of the inner mitochondrial membrane where it constitutes about 20% of the total lipid composition. It is essential for the optimal function of numerous enzymes that are involved in mitochondrial energy metabolism. (Wikipedia) Cardiolipin biosynthesis occurs mainly in the mitochondria, but there also exists an alternative synthesis route for CDP-diacylglycerol that takes place in the endoplasmic reticulum. This second route may supplement this pathway. All membrane-localized enzymes are coloured dark green in the image. First, dihydroxyacetone phosphate (or glycerone phosphate) from glycolysis is used by the cytosolic enzyme glycerol-3-phosphate dehydrogenase [NAD(+)] to synthesize sn-glycerol 3-phosphate. Second, the mitochondrial outer membrane enzyme glycerol-3-phosphate acyltransferase esterifies an acyl-group to the sn-1 position of sn-glycerol 3-phosphate to form 1-acyl-sn-glycerol 3-phosphate (lysophosphatidic acid or LPA). Third, the enzyme 1-acyl-sn-glycerol-3-phosphate acyltransferase converts LPA into phosphatidic acid (PA or 1,2-diacyl-sn-glycerol 3-phosphate) by esterifying an acyl-group to the sn-2 position of the glycerol backbone. PA is then transferred to the inner mitochondrial membrane to continue cardiolipin synthesis. Fourth, magnesium-dependent phosphatidate cytidylyltransferase catalyzes the conversion of PA into CDP-diacylglycerol. Fifth, CDP-diacylglycerol--glycerol-3-phosphate 3-phosphatidyltransferase synthesizes phosphatidylglycerophosphate (PGP). Sixth, phosphatidylglycerophosphatase and protein-tyrosine phosphatase dephosphorylates PGP to form phosphatidylglycerol (PG). Last, cardiolipin synthase catalyzes the synthesis of cardiolipin by transferring a phosphatidyl group from a second CDP-diacylglycerol to PG. It requires a divalent metal cation cofactor. Newly synthesized cardiolipins undergo remodeling, a process carried out by the enzyme tafazzin. A mutated tafazzin gene disrupts this post-synthetic remodeling and causes Barth syndrome (BTHS), an X-linked human disease (PMID: 16973164). BTHS patients seem to lack acyl specificity and consequently, many potential cardiolipin species can exist (PMID: 16226238).

## Steps
1. NADH + Dihydroxyacetone phosphate + Hydrogen Ion => NAD + Glycerol 3-phosphate; catalysed by Glycerol-3-phosphate dehydrogenase [NAD(+)], cytoplasmic (GPD1)
2. Isododecanoyl-CoA + Glycerol 3-phosphate => Coenzyme A + LPA(i-12:0/0:0); catalysed by Glycerol-3-phosphate acyltransferase 1, mitochondrial (GPAM)
3. LPA(i-12:0/0:0) + Isohexadecanoyl-CoA => Coenzyme A + PA(i-12:0/i-16:0); catalysed by 1-acyl-sn-glycerol-3-phosphate acyltransferase epsilon (AGPAT5)
4. Cytidine triphosphate + PA(i-12:0/i-16:0) => CDP-DG(i-12:0/i-16:0) + Pyrophosphate; catalysed by Phosphatidate cytidylyltransferase 2 (CDS2); EC 2.7.7.41
5. CDP-DG(i-12:0/i-16:0) + Glycerol 3-phosphate => Cytidine monophosphate + PGP(i-12:0/i-16:0); catalysed by CDP-diacylglycerol--glycerol-3-phosphate 3-phosphatidyltransferase, mitochondrial (PGS1); EC 2.7.8.5
6. Water + PGP(i-12:0/i-16:0) => PG(i-12:0/i-16:0) + Phosphate; catalysed by Phosphatidylglycerophosphatase and protein-tyrosine phosphatase 1 (PTPMT1)
7. CDP-DG(i-16:0/a-25:0) + PG(i-12:0/i-16:0) => Cytidine monophosphate + CL(i-12:0/i-16:0/i-16:0/a-25:0); catalysed by Cardiolipin synthase (CRLS1)

## Linked pathways
Glycolysis via Dihydroxyacetone phosphate

## Proteins
Phosphatidate cytidylyltransferase 2 (CDS2, O95674); Cardiolipin synthase (CRLS1, Q9UJA2); CDP-diacylglycerol--glycerol-3-phosphate 3-phosphatidyltransferase, mitochondrial (PGS1, Q32NB8); Glycerol-3-phosphate acyltransferase 1, mitochondrial (GPAM, Q9HCL2); Glycerol-3-phosphate dehydrogenase [NAD(+)], cytoplasmic (GPD1, P21695); Phosphatidylglycerophosphatase and protein-tyrosine phosphatase 1 (PTPMT1, Q8WUK0); 1-acyl-sn-glycerol-3-phosphate acyltransferase epsilon (AGPAT5, Q9NUQ2)

## Metabolites
CDP-DG(i-12:0/i-16:0); CDP-DG(i-16:0/a-25:0); CL(i-12:0/i-16:0/i-16:0/a-25:0); Coenzyme A; Cytidine monophosphate; Cytidine triphosphate; Dihydroxyacetone phosphate; Glycerol 3-phosphate; Hydrogen Ion; Isododecanoyl-CoA; Isohexadecanoyl-CoA; LPA(i-12:0/0:0); NAD; NADH; PA(i-12:0/i-16:0); PG(i-12:0/i-16:0); PGP(i-12:0/i-16:0); Phosphate; Pyrophosphate; Water

## References
PMID 16678169, PMID 21173190, PMID 22409430, PMID 18238778, PMID 16460752, PMID 24549054, PMID 7772607, PMID 14702039, PMID 17974005